Pathway: Two-component system - Streptococcus pyogenes MGAS2096 (serotype M12)
KEGG pathway spj02020
Organism: Streptococcus pyogenes MGAS2096 (serotype M12) (Prokaryotes > Bacteria > Bacilli > Streptococcus)
The steps and any description are KEGG's general ones. This genome's genes are matched to them by orthology.
Class: Environmental Information Processing > Signal transduction

[Interactions and regulation (reference wiring, genes placed by orthology)]
* Bacitracin/Ramoplanin A2/Vancomycin is linked to yvqE (relation type not given).
* yvqE activates yvqC by phosphorylation.
* yvqC induces expression of yvqE and yvqC.
* vicK activates vicR by phosphorylation.
* MGAS2096_Spy1651 [salK] activates salR by phosphorylation.
* ciaH inhibits ciaR.
* ciaR induces expression of ciaR and ciaH.
* covS activates covR by phosphorylation.
* ihk activates irr by phosphorylation.
* srtK activates srtR by phosphorylation.
* srtR induces expression of MGAS2096_Spy0881 [lanB], MGAS2096_Spy0880 [lanC], srtT, srtK, srtR, srtF, srtE and srtG.
* rocA/fasB/fasC activates fasA by phosphorylation.
* MGAS2096_Spy1326 [yesM]/MGAS2096_Spy1299 [yesM] activates MGAS2096_Spy1325 [yesN]/MGAS2096_Spy0859 [yesN] by phosphorylation.

[Genes]
* pstS (MGAS2096_Spy1015): Phosphate-binding protein [K02040]
* htrA (MGAS2096_Spy1897): Endopeptidase degP [K04771; EC 3.4.21.107]
* vicK (MGAS2096_Spy0455): Two-component sensor histidine kinase VicK [K07652; EC 2.7.13.3]
* vicR (MGAS2096_Spy0454): Two-component response regulator VicR [K07668]
* dnaA (MGAS2096_Spy0001): Chromosomal replication initiator protein dnaA [K02313]
* dltA (MGAS2096_Spy1073): D-alanine-activating enzyme [K03367; EC 6.1.1.13]
* MGAS2096_Spy1071: Protein dltB [K03739]
* MGAS2096_Spy1070: D-alanyl carrier protein [K14188; EC 6.1.1.13]
* dltD (MGAS2096_Spy1069): Protein dltD precursor [K03740]
* ciaH (MGAS2096_Spy1006): Sensor protein ciaH [K14982; EC 2.7.13.3]
* ciaR (MGAS2096_Spy1007): Transcriptional regulatory protein ciaR [K14983]
* MGAS2096_Spy1530: D-alanyl-D-alanine metallocarboxypeptidase [K07260; EC 3.4.17.14]
* covS (MGAS2096_Spy0301): Transmembrane histidine kinase CsrS [K18940; EC 2.7.13.3]
* covR (MGAS2096_Spy0300): Response regulator CsrR [K18941]
* ihk (MGAS2096_Spy1752): two-component system histidine kinase [K18986; EC 2.7.13.3]
* irr (MGAS2096_Spy1753): Two-component response regulator [K18987]
* srtK (MGAS2096_Spy0878): Lantibiotic biosynthesis sensor protein [K20487; EC 2.7.13.3]
* srtR (MGAS2096_Spy0877): Two-component response regulator [K20488]
* MGAS2096_Spy0881: Serine (threonine) dehydratase [K20483; EC 3.13.2.4]
* MGAS2096_Spy0880: Lanthionine synthetase [K20484; EC 3.13.2.4]
* srtT (MGAS2096_Spy0879): Lantibiotic transport permease protein / Lantibiotic transport ATP-binding protein [K20485]
* srtF (MGAS2096_Spy0882): Lantibiotic transport ATP-binding protein [K20490]
* srtE (MGAS2096_Spy0883): Lantibiotic transport permease protein [K20491]
* srtG (MGAS2096_Spy0884): Lantibiotic transport permease protein [K20492]
* citC (MGAS2096_Spy0969): (Citrate (pro-3S)-lyase) ligase [K01910; EC 6.2.1.22]
* MGAS2096_Spy0908: NAD-dependent malic enzyme [K00027; EC 1.1.1.38]
* malP (MGAS2096_Spy0907): Malate-sodium symport [K11616]
* rocA (MGAS2096_Spy1339): Sensory transduction protein kinase [K07706; EC 2.7.13.3]
* fasB (MGAS2096_Spy0219): Sensory transduction protein kinase FasB [K07706; EC 2.7.13.3]
* fasC (MGAS2096_Spy0220): Sensory transduction protein kinase FasC [K07706; EC 2.7.13.3]
* fasA (MGAS2096_Spy0221): Response regulator FasA [K07707]
* comX2 (MGAS2096_Spy0277): Competence-specific sigma factor ComX [K12296]
* MGAS2096_Spy0010: Beta-lactamase [K01467; EC 3.5.2.6]
* yvqE (MGAS2096_Spy1354): Two-component sensor protein yvqE [K11617; EC 2.7.13.3]
* yvqC (MGAS2096_Spy1353): Two-component response regulator yvqC [K11618]
* MGAS2096_Spy1651: Sensory transduction protein kinase [K14988]
* salR (MGAS2096_Spy1650): Transcriptional regulatory protein degU [K14989]
* glnA (MGAS2096_Spy1622): Glutamine synthetase [K01915; EC 6.3.1.2]
* atoD1 (MGAS2096_Spy1366): Acetate CoA-transferase alpha subunit [K01034; EC 2.8.3.8, 2.8.3.9]
* atoD2 (MGAS2096_Spy0124): Acetate CoA-transferase alpha subunit [K01034; EC 2.8.3.8, 2.8.3.9]
* atoA (MGAS2096_Spy1367): Acetate CoA-transferase beta subunit [K01035; EC 2.8.3.8, 2.8.3.9]
* MGAS2096_Spy0125: Acetate CoA-transferase beta subunit [K01035; EC 2.8.3.8, 2.8.3.9]
* atoE (MGAS2096_Spy0121): Short-chain fatty acids transporter [K02106]
* atoB (MGAS2096_Spy1365): Acetyl-CoA acetyltransferase [K00626; EC 2.3.1.9]
* MGAS2096_Spy0123: Acetyl-CoA acetyltransferase [K00626; EC 2.3.1.9]
* MGAS2096_Spy0451: Acetyl-CoA acetyltransferase [K00626; EC 2.3.1.9]
* MGAS2096_Spy1326: Two-component sensor kinase yesM [K07718; EC 2.7.13.3]
* MGAS2096_Spy1299: Two-component sensor kinase yesM [K07718; EC 2.7.13.3]
* MGAS2096_Spy1325: Two-component response regulator yesN [K07720]
* MGAS2096_Spy0859: Two-component response regulator yesN [K07720]
* MGAS2096_Spy0038: Protein tyrosine phosphatase [K25307; EC 3.1.3.48]
